Pathway: Tryptophan metabolism - Pseudarthrobacter sp. So.54
KEGG pathway psso00380
Organism: Pseudarthrobacter sp. So.54 (Prokaryotes > Bacteria > Actinomycetota > Pseudarthrobacter)
Projected from a reference pathway through KEGG orthologs, so not all of it need apply to this organism.
Only part of this genome's gene assignments is listed here.
Class: Metabolism > Amino acid metabolism

## Reactions
  L-Tryptophan => L-Formylkynurenine. L-Tryptophan + Oxygen <=> L-Formylkynurenine (R00678, EC 1.13.11.11). Catalysed by tryptophan 2,3-dioxygenase: kynA (ACOM2C_19120).
  3-Hydroxyanthranilate => Cinnavalininate. 2 3-Hydroxyanthranilate + 4 Oxygen <=> Cinnavalininate + 2 Superoxide + 2 Hydrogen peroxide + 2 H+ (R02670, EC 1.11.1.6). Catalysed by catalase: ACOM2C_08865.
  Indole-3-acetaldehyde => Indole-3-acetate. Indole-3-acetaldehyde + NAD+ + H2O <=> Indole-3-acetate + NADH + H+ (R02678, EC 1.2.1.3). Catalysed by aldehyde dehydrogenase (NAD+): ACOM2C_04685.
  2-Oxoadipate => Glutaryl-CoA. 2-Oxoadipate + CoA + NAD+ <=> Glutaryl-CoA + CO2 + NADH + H+ (R01933, EC 1.2.1.-). Catalysed by dihydrolipoyl dehydrogenase: lpdA (ACOM2C_00570).
  Crotonoyl-CoA => (S)-3-Hydroxybutanoyl-CoA. (S)-3-Hydroxybutanoyl-CoA <=> Crotonoyl-CoA + H2O (R03026, EC 4.2.1.17). Catalysed by enoyl-CoA hydratase: ACOM2C_14250.
  5-Hydroxyindoleacetaldehyde => 5-Hydroxyindoleacetate. 5-Hydroxyindoleacetaldehyde + NAD+ + H2O <=> 5-Hydroxyindoleacetate + H+ + NADH (R04903, EC 1.2.1.3). Catalysed by aldehyde dehydrogenase (NAD+): ACOM2C_04685.
